# Citrate cycle (TCA cycle) - Mycoplasmoides gallisepticum NC06_2006.080-5-2P
KEGG pathway mgn00020
Organism: Mycoplasmoides gallisepticum NC06_2006.080-5-2P (Prokaryotes > Bacteria > Mycoplasmatota > Mycoplasmoides)
The steps and any description are KEGG's general ones. This genome's genes are matched to them by orthology.
Class: Metabolism > Carbohydrate metabolism

Pyruvate oxidation, pyruvate => acetyl-CoA (module M00307, complete in this genome)
(1) Pyruvate + Thiamin diphosphate => 2-(alpha-Hydroxyethyl)thiamine diphosphate. Pyruvate + Thiamin diphosphate <=> 2-(alpha-Hydroxyethyl)thiamine diphosphate + CO2 (R00014, EC 1.2.4.1). Catalysed by pyruvate dehydrogenase E1 component subunit alpha: acoA (HFMG06NCA_3606); pyruvate dehydrogenase E1 component subunit beta: acoB (HFMG06NCA_3600).
(2) 2-(alpha-Hydroxyethyl)thiamine diphosphate + Enzyme N6-(lipoyl)lysine <=> [Dihydrolipoyllysine-residue acetyltransferase] S-acetyldihydrolipoyllysine + Thiamin diphosphate (R03270, EC 1.2.4.1). Catalysed by pyruvate dehydrogenase E1 component subunit alpha: acoA; pyruvate dehydrogenase E1 component subunit beta: acoB.
(3) [Dihydrolipoyllysine-residue acetyltransferase] S-acetyldihydrolipoyllysine <=> Acetyl-CoA + Enzyme N6-(dihydrolipoyl)lysine. Acetyl-CoA + Enzyme N6-(dihydrolipoyl)lysine <=> CoA + [Dihydrolipoyllysine-residue acetyltransferase] S-acetyldihydrolipoyllysine (R02569, EC 2.3.1.12). Catalysed by pyruvate dehydrogenase E2 component (dihydrolipoyllysine-residue acetyltransferase): aceF (HFMG06NCA_3594).
Alternative to steps 1-3: Pyruvate => Acetyl-CoA. Pyruvate + CoA + NAD+ <=> Acetyl-CoA + CO2 + NADH + H+ (R00209, EC 1.2.1.104). Catalysed by pyruvate dehydrogenase E1 component subunit alpha: acoA; pyruvate dehydrogenase E1 component subunit beta: acoB; dihydrolipoyl dehydrogenase: lpd (HFMG06NCA_3590); pyruvate dehydrogenase E2 component (dihydrolipoyllysine-residue acetyltransferase): aceF.
(4) Enzyme N6-(dihydrolipoyl)lysine <=> Enzyme N6-(lipoyl)lysine. Enzyme N6-(dihydrolipoyl)lysine + NAD+ <=> Enzyme N6-(lipoyl)lysine + NADH + H+ (R07618, EC 1.8.1.4). Catalysed by dihydrolipoyl dehydrogenase: lpd.

Modules complete in this genome
Pyruvate oxidation, pyruvate => acetyl-CoA (M00307)
